A KEGG organism pathway
Organism: Escherichia coli O6:K2:H1 CFT073 (UPEC) (Prokaryotes > Bacteria > Enterobacteria > Escherichia)
Projected from a reference pathway through KEGG orthologs, so not all of it need apply to this organism.

## Interactions and regulation (reference wiring, genes placed by orthology)
Key: -> activation, -| inhibition, => induced expression, =| repressed expression, --- binding, -+- dissociation, ..> indirect effect, -/- lost interaction, ... state change.
Orthophosphate is linked to phoR (relation type not given)
phoR -> phoB (phosphorylation)
phoB => phoA
Nitrate/Nitrite is linked to narX and narQ (relation type not given)
narX -> narL (phosphorylation)
narL =| frdA; frdB; frdC; frdD
narL => narG/narZ; narH/narY; narJ/narW; narI/narV; fdnG; fdnH; fdnI
narQ -> narP; narL (phosphorylation)
narP => fdnG; fdnH; fdnI
Magnesium cation is linked to phoQ (relation type not given)
phoQ -> phoP (phosphorylation)
Polymyxin B is linked to phoQ (relation type not given)
Potassium cation is linked to envZ (relation type not given)
envZ -> ompR (phosphorylation)
ompR => ompC; ompF/c2383 [ompF]
D-Glucose 6-phosphate is linked to uhpC (relation type not given)
uhpC -> uhpB
uhpB -> uhpA (phosphorylation)
uhpA => uhpT
rstB -> rstA (phosphorylation)
cpxA -> cpxR (phosphorylation)
cpxR => htrA; yqjB
yqjB -> envZ
creC -> creB (phosphorylation)
D-Glucose is linked to the complex of rcsC + rcsF (relation type not given)
the complex of rcsC + rcsF -> yojN (phosphorylation)
yojN -> the complex of rcsA + rcsB/c0365 [rcsB] (phosphorylation)
sdiA -> uvrY
csrA => barA
barA -> uvrY (phosphorylation)
Fe3+ is linked to basS (relation type not given)
basS -> basR (phosphorylation)
basR => yfbE
Copper is linked to cusS (relation type not given)
cusS -> cusR (phosphorylation)
cusR => cusC; cusX; cusB; cusA
baeS -> baeR (phosphorylation)
baeR => yegB; acrD
baeR =| yegM; yegN; yegO
evgS -> evgA (phosphorylation)
evgA =| emrK; emrY
evgA => c1929 [safA]
c1929 [safA] -> phoQ
Trimethylamine N-oxide is linked to torS (relation type not given)
torS -> torR (phosphorylation)
torR => torC; torA; torD
L-Noradrenaline/L-Adrenaline -> ygiY
ygiY -> ygiX (phosphorylation)
ygiX => fliC; fliA; motA; flhD; flhC
Potassium cation -> kdpD
kdpD -> kdpE (phosphorylation)
kdpE => kdpA; kdpB; kdpC; c0784 [kdpF]
Ubiquinone/Menaquinone/2-Demethylmenaquinone -| arcB
arcB -> arcA (phosphorylation)
glnD -> glnB
glnB -> glnL
glnL -> glnG (phosphorylation)
glnG => glnA
Acetoacetate is linked to atoS (relation type not given)
atoS -> atoC (phosphorylation)
atoC => atoD; atoA; atoE; atoB/yqeF
Zinc cation/Lead is linked to hydH (relation type not given)
hydH -> hydG (phosphorylation)
hydG => yjaI
Nitrogen is linked to glnL (relation type not given)
pgtC -> pgtB
pgtB -> pgtA (phosphorylation)
pgtA => pgtP
Succinate/(S)-Malate/L-Aspartate is linked to c5041 [dctB] (relation type not given)
c5041 [dctB] -> c5040 [dctD] (phosphorylation)
c5040 [dctD] => dctA
L-Noradrenaline/L-Adrenaline is linked to ygiY (relation type not given)
ygiY -> yfhK (indirect effect)
yfhK -> the complex of yfhA + rpoN (phosphorylation)
the complex of cheA + aer/tsr/tar + cheW -> cheY; cheB (phosphorylation)
cheB -| aer/tsr/tar (demethylation)
cheR -> aer/tsr/tar (methylation)
Citrate is linked to citA (relation type not given)
citA -> citB (phosphorylation)
citB => citC; citE; citF; ybdU; citG; ybdS
Fumarate is linked to yjdH (relation type not given)
yjdH -> yjdG (phosphorylation)
yjdG => dcuB
Pyruvate -> yehU
yehU -> yehT (phosphorylation)
yehT => yjiY
Pyruvate -> ypdA
ypdA -> ypdB (phosphorylation)
ypdB => yhjX
flgM -| fliA

## Genes
phoR (c0509): Phosphate regulon sensor protein phoR [K07636; EC 2.7.13.3]
phoB (c0508): Phosphate regulon transcriptional Regulatory protein phoB [K07657]
phoA (c0490): Alkaline phosphatase precursor [K01077; EC 3.1.3.1]
pstS (c4653): Phosphate-binding periplasmic protein precursor [K02040]
phoQ (c1508): Sensor protein phoQ [K07637; EC 2.7.13.3]
phoP (c1509): Transcriptional Regulatory protein phoP [K07660]
envZ (c4180): Osmolarity sensor protein envZ [K07638; EC 2.7.13.3]
ompR (c4181): Transcriptional Regulatory protein ompR [K07659]
ompC (c2758): Outer membrane protein C precursor [K09475]
ompF (c1071): Outer membrane protein F precursor [K09476]
c2383: Outer membrane protein N precursor [K09476]
cpxA (c4863): Sensor protein cpxA [K07640; EC 2.7.13.3]
cpxR (c4864): Transcriptional Regulatory protein cpxR [K07662]
yqjB (c3854): Hypothetical protein yqjB [K25864]
rstB (c2001): Sensor protein rstB [K07639; EC 2.7.13.3]
rstA (c2000): Transcriptional Regulatory protein rstA [K07661]
htrA (c0197): Protease do precursor [K04771; EC 3.4.21.107]
creC (c5486): Sensor protein creC [K07641; EC 2.7.13.3]
creB (c5485): Transcriptional Regulatory protein creB [K07663]
baeS (c2604): Sensor protein baeS [K07642; EC 2.7.13.3]
baeR (c2605): Transcriptional Regulatory protein baeR [K07664]
yegM (c2600): Hypothetical protein yegM precursor [K07799]
yegN (c2601): Hypothetical protein yegN [K07788]
yegO (c2602): Hypothetical protein yegO [K07789]
yegB (c2603): Hypothetical transport protein yegB [K18326]
acrD (c2997): Probable aminoglycoside efflux pump [K18324]
basS (c5117): Sensor protein basS/pmrB [K07643; EC 2.7.13.3]
basR (c5118): Transcriptional Regulatory protein basR/pmrA [K07771]
yfbE (c2795): Hypothetical protein yfbE [K07806; EC 2.6.1.87]
cusS (c0656): Sensor kinase cusS [K07644; EC 2.7.13.3]
cusR (c0657): Transcriptional Regulatory protein cusR [K07665]
cusC (c0658): Probable outer membrane lipoprotein cusC precursor [K07796]
cusX (c0659): Hypothetical protein cusX precursor [K07810]
cusB (c0660): Putative copper efflux system protein cusB precursor [K07798]
cusA (c0661): Putative cation efflux system protein cusA [K07787]
ygiY (c3765): Sensor protein qseC [K07645; EC 2.7.13.3]
ygiX (c3764): Transcriptional Regulatory protein qseB [K07666]
flhD (c2308): Flagellar transcriptional activator flhD [K02403]
flhC (c2306): Flagellar transcriptional activator flhC [K02402]
fliC (c2338): Flagellin [K02406]
fliA (c2337): RNA polymerase sigma factor for flagellar operon [K02405]
motA (c2305): Chemotaxis motA protein [K02556]
kdpD (c0780): Sensor protein kdpD [K07646; EC 2.7.13.3]
kdpE (c0779): KDP operon transcriptional Regulatory protein kdpE [K07667]
kdpA (c0783): Potassium-transporting ATPase A chain [K01546]
kdpB (c0782): Potassium-transporting ATPase B chain [K01547; EC 7.2.2.6]
kdpC (c0781): Potassium-transporting ATPase C chain [K01548]
c0784: Hypothetical protein [K01545]
torS (c1128): Sensor protein torS [K07647; EC 2.7.13.3]
torR (c1131): TorCAD operon transcriptional Regulatory protein torR [K07772]
torC (c1132): Cytochrome c-type protein torC [K03532]
torA (c1133): Trimethylamine-N-oxide reductase 1 precursor [K07811; EC 1.7.2.3]
torD (c1134): Chaperone protein torD [K03533]
arcB (c3970): Aerobic respiration control sensor protein arcB [K07648; EC 2.7.13.3]
arcA (c5488): Aerobic respiration control protein arcA [K07773]
c4774: Hypothetical protein [K07793]
c4775: Hypothetical protein [K07794]
c4776: Hypothetical protein [K07795]
fepA (c0669): Ferrienterobactin receptor precursor [K19611]
iroN (c1250): Siderophore receptor IroN [K19611]
citA (c0710): Sensor kinase dpiB [K07700; EC 2.7.13.3]
citB (c0711): Transcriptional Regulatory protein dpiA [K07702]
citC (c0709): [Citrate [pro-3S]-lyase] ligase [K01910; EC 6.2.1.22]
citE (c0706): Citrate lyase beta chain [K01644; EC 4.1.3.34]
citF (c0704): Citrate lyase alpha chain [K01643; EC 2.8.3.10]
ybdU (c0702): Apo-citrate lyase phosphoribosyl-dephospho-CoA transferase [K05964; EC 2.7.7.61]
citG (c0701): 2-(5''-triphosphoribosyl)-3'-dephosphocoenzyme-A synthase [K05966; EC 2.4.2.52]
ybdS (c0700): Citrate carrier/transporter [K09477]
yjdH (c5131): Sensor protein dcuS [K07701; EC 2.7.13.3]
yjdG (c5130): Transcriptional Regulatory protein dcuR [K07703]
dcuB (c5128): Anaerobic C4-dicarboxylate transporter dcuB [K07792]
sfcA (c1912): NAD-dependent malic enzyme [K00027; EC 1.1.1.38]
yehU (c2656): Hypothetical protein yehU precursor [K27882; EC 2.7.13.3]
yehT (c2655): Hypothetical protein yehT [K27883]
yjiY (c5429): Hypothetical protein yjiY [K23676]
ypdA (c2919): Hypothetical protein ypdA [K27884; EC 2.7.13.3]
ypdB (c2920): Hypothetical protein ypdB [K27885]
yhjX (c4365): Hypothetical protein yhjX [K08177]
narX (c1682): Nitrate/nitrite sensor protein narX [K07673; EC 2.7.13.3]
narL (c1681): Nitrate/nitrite response regulator protein narL [K07684]
narQ (c2996): Nitrate/nitrite sensor protein narQ [K07674; EC 2.7.13.3]
narP (c2730): Nitrate/nitrite response regulator protein narP [K07685]
narG (c1685): Respiratory nitrate reductase 1 alpha chain [K00370; EC 1.7.5.1, 1.7.99.-]
narZ (c1900): Respiratory nitrate reductase 2 alpha chain [K00370; EC 1.7.5.1, 1.7.99.-]
narH (c1686): Respiratory nitrate reductase 1 beta chain [K00371; EC 1.7.5.1, 1.7.99.-]
narY (c1899): Respiratory nitrate reductase 2 beta chain [K00371; EC 1.7.5.1, 1.7.99.-]
narI (c1688): Respiratory nitrate reductase 1 gamma chain [K00374; EC 1.7.5.1, 1.7.99.-]
narV (c1897): Respiratory nitrate reductase 2 gamma chain [K00374; EC 1.7.5.1, 1.7.99.-]
narJ (c1687): Respiratory nitrate reductase 1 delta chain [K00373]
narW (c1898): Respiratory nitrate reductase 2 delta chain [K00373]
fdnG (c5623): Formate dehydrogenase, nitrate-inducible, major subunit [K08348; EC 1.17.5.3]
fdnH (c1906): Formate dehydrogenase-N beta subunit [K08349]
fdnI (c1907): Formate dehydrogenase-N gamma subunit [K08350]
frdA (c5242): Fumarate reductase flavoprotein subunit [K00244; EC 1.3.5.1]
frdB (c5241): Fumarate reductase iron-sulfur protein [K00245; EC 1.3.5.1]
frdC (c5240): Fumarate reductase 15 kDa hydrophobic protein [K00246]
frdD (c5239): Fumarate reductase 13 kDa hydrophobic protein [K00247]
uhpC (c4591): Regulatory protein uhpC [K07783]
uhpB (c4592): Sensor protein uhpB [K07675; EC 2.7.13.3]
uhpA (c4593): Transcriptional Regulatory protein uhpA [K07686]
uhpT (c4590): Hexose phosphate transport protein [K07784]
rcsF (c0237): Protein rcsF [K06080]
rcsC (c2761): Sensor protein rcsC [K07677; EC 2.7.13.3]
yojN (c2759): Putative sensor-like histidine kinase yojN [K07676; EC 2.7.13.3]
rcsA (c2369): Colanic acid capsular biosynthesis activation protein A [K07781]
c0365: Hypothetical protein [K07687]
rcsB (c2760): Capsular synthesis regulator component B [K07687]
barA (c3349): Sensor protein barA [K07678; EC 2.7.13.3]
uvrY (c2327): UvrY protein [K07689]
sdiA (c2330): Regulatory protein sdiA [K07782]
csrA (c3249): Carbon storage regulator [K03563]
evgS (c2906): Sensor protein evgS precursor [K07679; EC 2.7.13.3]
evgA (c2905): Positive transcription regulator evgA [K07690]
emrK (c2904): Multidrug resistance protein K [K07797]
emrY (c2902): Multidrug resistance protein Y [K07786]
c1929: Conserved hypothetical protein [K23236]
ampC (c5238): Beta-lactamase precursor [K01467; EC 3.5.2.6]
focC (c1241): F1C periplasmic chaperone [K07346]
c1935: Chaperone protein fimC precursor [K07346]
c4208: Putative fimbrial chaperone precursor [K07346]
c4213: Chaperone protein fimC precursor [K07346]
fimC (c5395): Chaperone protein fimC precursor [K07346]
htrE (c0170): Outer membrane usher protein htrE precursor [K07347]
focD (c1242): F1C fimbrial usher [K07347]
c1934: Outer membrane usher protein fimD precursor [K07347]
yehB (c2636): Hypothetical outer membrane usher protein yehB precursor [K07347]
ycbS (c4212): Hypothetical outer membrane usher protein ycbS precursor [K07347]
fimD (c5396): Outer membrane usher protein fimD precursor [K07347]
glnD (c0202): [Protein-PII] uridylyltransferase [K00990; EC 2.7.7.59]
glnB (c3076): Nitrogen Regulatory protein P-II 1 [K04751]
glnL (c4818): Nitrogen regulation protein NR(II) [K07708; EC 2.7.13.3]
glnG (c4817): Nitrogen regulation protein NR(I) [K07712]
glnA (c4819): Glutamine synthetase [K01915; EC 6.3.1.2]
hydH (c4961): Sensor protein zraS [K07709; EC 2.7.13.3]
hydG (c4962): Transcriptional Regulatory protein zraR [K07713]
yjaI (c4959): Zinc resistance-associated protein precursor [K07803]
atoS (c2762): Sensor protein atoS [K07710; EC 2.7.13.3]
atoC (c2763): Acetoacetate metabolism Regulatory protein atoC [K07714]
atoD (c2764): Acetate CoA-transferase alpha subunit [K01034; EC 2.8.3.8, 2.8.3.9]
atoA (c2765): Acetate CoA-transferase beta subunit [K01035; EC 2.8.3.8, 2.8.3.9]
atoE (c2766): Short-chain fatty acids transporter [K02106]
atoB (c2767): Acetyl-CoA acetyltransferase [K00626; EC 2.3.1.9]
yqeF (c3441): Probable acetyl-CoA acetyltransferase [K00626; EC 2.3.1.9]
pgtC (c5202): Regulatory protein [K08478]
pgtB (c5203): Regulatory protein [K08475; EC 2.7.13.3]
pgtA (c5204): Transport activator [K08476]
pgtP (c5201): Transporter protein [K11382]
c5041: Putative transport sensor protein [K10125; EC 2.7.13.3]
c5040: Putative c4-dicarboxylate transport transcriptional Regulatory protein [K10126]
dctA (c4340): Aerobic C4-dicarboxylate transport protein [K11103]
rpoN (c3962): RNA polymerase sigma-54 factor [K03092]
yfhK (c3079): Putative sensor-like histidine kinase yfhK [K07711; EC 2.7.13.3]
yfhA (c3077): Hypothetical protein yfHa [K07715]
hyaA (c1113): Hydrogenase-1 small chain precursor [K06282; EC 1.12.99.6]
c3734: Hydrogenase-2 small chain precursor [K06282; EC 1.12.99.6]
hyaB (c1114): Hydrogenase-1 large chain [K06281; EC 1.12.99.6]
hybC (c3731): Hydrogenase-2 large chain precursor [K06281; EC 1.12.99.6]
hyaC (c1115): Probable Ni/Fe-hydrogenase 1 B-type cytochrome subunit [K03620]
cheR (c2299): Chemotaxis protein methyltransferase [K00575; EC 2.1.1.80]
tsr (c5430): Methyl-accepting chemotaxis protein I [K05874]
tar (c2301): Methyl-accepting chemotaxis protein II [K05875]
aer (c3825): Aerotaxis receptor [K03776]
cheW (c2302): Chemotaxis protein cheW [K03408]
cheA (c2303): Chemotaxis protein cheA [K03407; EC 2.7.13.3]
cheY (c2297): Chemotaxis protein cheY [K03413]
cheB (c2298): Protein-glutamate methylesterase [K03412; EC 3.1.1.61, 3.5.1.44]
c3754: Putative c4-dicarboxylate transport system binding protein [K11688]
yiaO (c4402): Putative ABC transporter Periplasmic binding protein yiaO precursor [K11688]
c5433: Putative C4-dicarboxylate-binding periplasmic protein [K11688]
c3755: Hypothetical protein [K11689]
yiaM (c4399): Hypothetical protein yiaM [K11689]
c5432: Hypothetical protein [K11689]
ygiK (c3756): c4-dicarboxylate permease [K11690]
yiaN (c4400): Hypothetical protein yiaN [K11690]
c5431: Hypothetical protein [K11690]
gltL (c0736): Glutamate/aspartate transport ATP-binding protein gltL [K10004; EC 7.4.2.1]
gltK (c0737): Glutamate/aspartate transport system permease protein gltK [K10002]
gltJ (c0738): Glutamate/aspartate transport system permease protein gltJ [K10003]
ybeJ (c0739): Glutamate/aspartate Periplasmic binding protein precursor [K10001]
crp (c4132): Catabolite gene activator [K10914]
ybaS (c0605): Probable glutaminase ybaS [K01425; EC 3.5.1.2]
yneH (c1947): Probable glutaminase yneH [K01425; EC 3.5.1.2]
cydA (c0811): Cytochrome D ubiquinol oxidase subunit I [K00425; EC 7.1.1.7]
appC (c1119): Cytochrome BD-II oxidase subunit I [K00425; EC 7.1.1.7]
cydB (c0812): Cytochrome D ubiquinol oxidase subunit II [K00426; EC 7.1.1.7]
appB (c1120): Cytochrome BD-II oxidase subunit II [K00426; EC 7.1.1.7]
tolC (c3781): Outer membrane protein tolC precursor [K12340]
c2588: Hypothetical protein [K01991]
c2589: Putative conserved protein [K01991]
c2587: Hypothetical protein [K25307; EC 3.1.3.48]
c2586: Tyrosine-protein kinase wzc [K16692; EC 2.7.10.3]
wecB (c4706): UDP-N-acetylglucosamine 2-epimerase [K01791; EC 5.1.3.14]
wecC (c4707): UDP-N-acetyl-D-mannosamine dehydrogenase [K02472; EC 1.1.1.336]
ybhC (c0849): Putative lipoprotein ybHC precursor [K01051; EC 3.1.1.11]
flgM (c1340): Negative regulator of flagellin synthesis [K02398]

## Compounds on the reference map, across all species
Oxygen; Orthophosphate; Pyruvate; L-Glutamate; D-Glucose; Manganese; Oxaloacetate; Zinc cation; Succinate; L-Aspartate; L-Glutamine; Copper; Nitrite; D-Glucose 6-phosphate; Fumarate; (S)-Malate; Citrate; Acetoacetate; CO; Potassium cation; Nitrate; Hydrogen; Nickel; Magnesium cation; Ubiquinone; Nitric oxide; L-Noradrenaline; Nitrogen; L-Adrenaline; Menaquinone; L-Fucose; Trimethylamine N-oxide; Bacitracin; Tetrathionate; (3R)-3-Hydroxydodecanoyl-[acyl-carrier protein]; 2-Demethylmenaquinone; Fe-enterobactin; Vancomycin; Lead; Polymyxin B; N-(3-(S)-Hydroxybutyryl)homoserine lactone; 3-Hydroxy-palmitic acid methyl ester; Ramoplanin A2; Colistin sulfate; Fe3+; AI-2; 3',5'-Cyclic diGMP; CAI-1; 12-Methyltetradecanoic acid; cis-11-Methyl-2-dodecenoic acid; AIP-1; CSP; AIP-2; AIP-3; AIP-4; AgrD1 peptide

The pathway described above: Two-component system - Escherichia coli O6:K2:H1 CFT073 (UPEC)
KEGG pathway ecc02020
Class: Environmental Information Processing > Signal transduction

Two-component signal transduction systems enable bacteria to sense, respond, and adapt to changes in their environment or in their intracellular state. Each two-component system consists of a sensor protein-histidine kinase (HK) and a response regulator (RR). In the prototypical two-component pathway, the sensor HK phosphorylates its own conserved His residue in response to a signal(s) in the environment. Subsequently, the phosphoryl group of HK is transferred onto a specific Asp residue on the RR. The activated RR can then effect changes in cellular physiology, often by regulating gene expression. Two-component pathways thus often enable cells to sense and respond to stimuli by inducing changes in transcription.

## Related pathways
Oxidative phosphorylation; Peptidoglycan biosynthesis; Nitrogen metabolism; Bacterial chemotaxis; Flagellar assembly; Bacterial secretion system
